One subsystem of EMBL GEMs Carnobacterium maltaromaticum LMA28, a genome-scale metabolic model of Carnobacterium maltaromaticum LMA28: 91 reactions and 69 genes.
The model file names no subsystems; reactions are grouped by the subsystem or pathway that their identifiers have in BiGG, VMH, KEGG or MetaCyc, so a group may be only a fragment of its pathway.

reaction | equation | compartment | EC | gene rule | PMID
Acyl-carrier protein synthase | Apoprotein + Coenzyme A -> Acyl carrier protein + H+ + Adenosine 3',5'-bisphosphate | cytosol | 2.7.8.7 | acpS | -
4-aminobenzoate synthase | 4-amino-4-deoxychorismate -> 4-Aminobenzoate + H+ + Pyruvate | cytosol | 4.1.3.38 | mltG | -
1-deoxy-D-xylulose 5-phosphate synthase | Glyceraldehyde 3-phosphate + H+ + Pyruvate -> CO2 + 1-deoxy-D-xylulose 5-phosphate | cytosol | 2.2.1.7 | - | -
1-deoxy-D-xylulose reductoisomerase | 1-deoxy-D-xylulose 5-phosphate + H+ + Nicotinamide adenine dinucleotide phosphate - reduced -> 2-C-methyl-D-erythritol 4-phosphate + Nicotinamide adenine dinucleotide phosphate | cytosol | 1.1.1.267 | WP_016356470.1 | -
2-C-methyl-D-erythritol 4-phosphate cytidylyltransferase | 2-C-methyl-D-erythritol 4-phosphate + CTP + H+ -> 4-(cytidine 5'-diphospho)-2-C-methyl-D-erythritol + Diphosphate | cytosol | 2.7.7.60 | WP_035065103.1 | -
4-(cytidine 5'-diphospho)-2-C-methyl-D-erythritol kinase | 4-(cytidine 5'-diphospho)-2-C-methyl-D-erythritol + ATP -> 2-phospho-4-(cytidine 5'-diphospho)-2-C-methyl-D-erythritol + ADP + H+ | cytosol | 2.7.1.148 | WP_010053918.1 | -
2-C-methyl-D-erythritol 2,4-cyclodiphosphate synthase | 2-phospho-4-(cytidine 5'-diphospho)-2-C-methyl-D-erythritol -> 2-C-methyl-D-erythritol 2,4-cyclodiphosphate + CMP | cytosol | 4.6.1.12 | WP_015077803.1 | -
2C-methyl-D-erythritol 2,4 cyclodiphosphate dehydratase | 2-C-methyl-D-erythritol 2,4-cyclodiphosphate + Nicotinamide adenine dinucleotide - reduced -> 1-hydroxy-2-methyl-2-(E)-butenyl 4-diphosphate + H2O + Nicotinamide adenine dinucleotide | cytosol | - | QOS94_RS13825 | -
1-hydroxy-2-methyl-2-(E)-butenyl 4-diphosphate reductase (dmpp) | H+ + 1-hydroxy-2-methyl-2-(E)-butenyl 4-diphosphate + Nicotinamide adenine dinucleotide - reduced -> Dimethylallyl diphosphate + H2O + Nicotinamide adenine dinucleotide | cytosol | 1.17.1.2 | rpsA | -
Dimethylallyltranstransferase | Dimethylallyl diphosphate + Isopentenyl diphosphate -> Geranyl diphosphate + Diphosphate | cytosol | 2.5.1.1 | WP_015076781.1 | -
Geranyltranstransferase | Geranyl diphosphate + Isopentenyl diphosphate -> Farnesyl diphosphate + Diphosphate | cytosol | 2.5.1.10 | WP_015076781.1 | -
Octaprenyl pyrophosphate synthase | Farnesyl diphosphate + 5 Isopentenyl diphosphate -> All-trans-Octaprenyl diphosphate + 5 Diphosphate | cytosol | 2.5.1.90 | - | -
1,4-dihydroxy-2-naphthoate octaprenyltransferase | 1,4-Dihydroxy-2-naphthoate + All-trans-Octaprenyl diphosphate -> 2-Demethylmenaquinone 8 + CO2 + H+ + Diphosphate | cytosol | - | WP_015075777.1 | -
S-adenosylmethione:2-demethylmenaquinone methyltransferase | 2-Demethylmenaquinone 8 + S-Adenosyl-L-methionine -> S-Adenosyl-L-homocysteine + H+ + Menaquinone 8 | cytosol | - | WP_015077807.1 | -
Isopentenyl-diphosphate D-isomerase | Isopentenyl diphosphate <-> Dimethylallyl diphosphate | cytosol | 5.3.3.2 | WP_015077365.1 | -
1-hydroxy-2-methyl-2-(E)-butenyl 4-diphosphate reductase (ipdp) | H+ + 1-hydroxy-2-methyl-2-(E)-butenyl 4-diphosphate + Nicotinamide adenine dinucleotide - reduced -> H2O + Isopentenyl diphosphate + Nicotinamide adenine dinucleotide | cytosol | 1.17.1.2 | rpsA | -
Thiazole phosphate synthesis | ATP + L-Cysteine + 1-deoxy-D-xylulose 5-phosphate + L-Tyrosine -> 4-Methyl-5-(2-phosphoethyl)-thiazole + L-Alanine + AMP + CO2 + H+ + H2O + Diphosphate + 4-Hydroxy-benzyl alcohol | cytosol | - | QOS94_RS00575 and WP_015076073.1 | -
Thiamine-phosphate diphosphorylase | 2-Methyl-4-amino-5-hydroxymethylpyrimidine diphosphate + 4-Methyl-5-(2-phosphoethyl)-thiazole + H+ -> Diphosphate + Thiamin monophosphate | cytosol | 2.5.1.3 | - | -
Thiamine-phosphate kinase | ATP + Thiamin monophosphate -> ADP + Thiamine diphosphate | cytosol | 2.7.4.16 | - | -
Alanine transaminase | L-Alanine + Pyridoxal 5'-phosphate -> Pyridoxamine 5'-phosphate + Pyruvate | cytosol | - | WP_015075689.1 | -
Hypothetical enyme | H2O + Pyridoxamine 5'-phosphate -> Phosphate + Pyridoxamine | cytosol | 3.1.3.74 | WP_015075873.1 | -
Pyridoxamine 5'-phosphate oxidase | H2O + O2 + Pyridoxamine 5'-phosphate -> Hydrogen peroxide + Ammonium + Pyridoxal 5'-phosphate | cytosol | 1.4.3.5 | - | -
D-alanine transaminase | D-Alanine + Pyridoxal 5'-phosphate -> Pyridoxamine 5'-phosphate + Pyruvate | cytosol | - | WP_015075689.1 | -
S-adenosylmethione:2-demthylmenaquinole methyltransferase (menaquinone 8) | 2-Demethylmenaquinol 8 + S-Adenosyl-L-methionine -> S-Adenosyl-L-homocysteine + H+ + Menaquinol 8 | cytosol | 2.1.1.163 | WP_015077807.1 | -
Aspartate 1-decarboxylase | L-Aspartate + H+ -> Beta-Alanine + CO2 | cytosol | 4.1.1.15 | WP_016356600.1 | -
Biotin synthase | Dethiobiotin + 2 Sulfur <-> Biotin + Hydrogen sulfide | cytosol | 2.8.1.6 | - | -
2 3 dihydroxybenzoylserine hydrolase | 2,3-dihydroxybenzoylserine + H2O -> 2,3-Dihydroxybenzoate + H+ + L-Serine | cytosol | - | - | -
2,3-dihydroxybenzoate adenylate synthase | 2,3-Dihydroxybenzoate + ATP -> (2,3-Dihydroxybenzoyl)adenylate + Diphosphate | cytosol | 2.7.7.58 | - | -
Enterochelin synthase | 3 (2,3-Dihydroxybenzoyl)adenylate + 3 L-seryl-AMP -> 6 AMP + Enterochelin + 9 H+ | cytosol | - | - | -
(L-seryl)adenylate synthase | ATP + H+ + L-Serine <-> Diphosphate + L-seryl-AMP | cytosol | - | - | -
Dihydrofolate synthase | ATP + Dihydropteroate + L-Glutamate -> ADP + 7,8-Dihydrofolate + H+ + Phosphate | cytosol | 6.3.2.17 | WP_015076078.1 | -
Dihydrofolate reductase | 7,8-Dihydrofolate + H+ + Nicotinamide adenine dinucleotide phosphate - reduced <-> Nicotinamide adenine dinucleotide phosphate + 5,6,7,8-Tetrahydrofolate | cytosol | 1.5.1.3 | WP_015076292.1 or WP_015077358.1 | -
Flavin reductase | H+ + Nicotinamide adenine dinucleotide phosphate - reduced + Riboflavin -> Nicotinamide adenine dinucleotide phosphate + Reduced riboflavin | cytosol | 1.5.1.41 | WP_015077552.1 | -
Flavin reductase (NAD) | H+ + Nicotinamide adenine dinucleotide - reduced + Riboflavin -> Nicotinamide adenine dinucleotide + Reduced riboflavin | cytosol | 1.5.1.41 | WP_015077552.1 | -
Glutathione oxidoreductase | Oxidized glutathione + H+ + Nicotinamide adenine dinucleotide phosphate - reduced <-> 2 Reduced glutathione + Nicotinamide adenine dinucleotide phosphate | cytosol | 1.8.1.7 | WP_015077291.1 | -
Formaldehyde glutathione ligase (spontaneous) | Formaldehyde + Reduced glutathione <-> Hydroxymethylglutathione | cytosol | 4.4.1.22 | none (spontaneous) | -
Formaldehyde dehydrogenase | Hydroxymethylglutathione + Nicotinamide adenine dinucleotide <-> S-Formylglutathione + H+ + Nicotinamide adenine dinucleotide - reduced | cytosol | 1.1.1, 1.1.1.284 | WP_015075387.1 | -
S-Formylglutathione hydralase | S-Formylglutathione + H2O -> Formate + Reduced glutathione + H+ | cytosol | 3.1.2.12 | WP_015075423.1 | -
GTP cyclohydrolase I | GTP + H2O -> 2-Amino-4-hydroxy-6-(erythro-1,2,3-trihydroxypropyl)dihydropteridine triphosphate + Formate + H+ | cytosol | 3.5.4.16 | - | -
Dihydroneopterin triphosphate pyrophosphatase | 2-Amino-4-hydroxy-6-(erythro-1,2,3-trihydroxypropyl)dihydropteridine triphosphate + H2O -> Dihydroneopterin monophosphate + H+ + Diphosphate | cytosol | 3.6.1.67 | WP_015076254.1 or WP_015076567.1 or WP_015076936.1 or QOS94_RS03625 or WP_015077557.1 or WP_015077572.1 | -
Dihydroneopterin monophosphate dephosphorylase | Dihydroneopterin monophosphate + H2O -> Dihydroneopterin + Phosphate | cytosol | 3.6.1.- | WP_015076254.1 or WP_015076936.1 or WP_015077572.1 | -
GTP diphosphokinase | ATP + GTP -> AMP + Guanosine 3'-diphosphate 5'-triphosphate + H+ | cytosol | 2.7.6.5 | yjbM or QOS94_RS07480 | -
Guanosine 3'-diphosphate 5'-triphosphate 3'-diphosphatase | Guanosine 3'-diphosphate 5'-triphosphate + H2O -> GTP + Diphosphate | cytosol | 3.1.7.2 | - | -
Hydroxymethylpyrimidine kinase (ATP) | 4-Amino-5-hydroxymethyl-2-methylpyrimidine + ATP -> 4-Amino-2-methyl-5-phosphomethylpyrimidine + ADP + H+ | cytosol | 2.7.1.49 | WP_015075512.1 or WP_015075655.1 | -
Phosphomethylpyrimidine kinase | 4-Amino-2-methyl-5-phosphomethylpyrimidine + ATP -> 2-Methyl-4-amino-5-hydroxymethylpyrimidine diphosphate + ADP | cytosol | 2.7.4.7 | WP_015075512.1 or WP_015075655.1 | -
2-Methyl-4-amino-5-hydroxymethylpyrimidine diphosphatase | 2-Methyl-4-amino-5-hydroxymethylpyrimidine diphosphate + H2O -> 4-Amino-2-methyl-5-phosphomethylpyrimidine + H+ + Phosphate | cytosol | - | WP_041555013.1 | -
Isochorismate synthase | Chorismate <-> Isochorismate | cytosol | 5.4.4.2 | WP_016356641.1 | -
Lipoyl(octanoyl) transferase | H+ + Octanoyl-ACP (n-C8:0ACP) -> Acyl carrier protein + Octanoate (protein bound) | cytosol | - | - | -
Lipoate synthase | [4Fe-4S] iron-sulfur cluster + 2 S-Adenosyl-L-methionine + H+ + Nicotinamide adenine dinucleotide + Octanoate (protein bound) -> [2Fe-2S] iron-sulfur cluster + 2 5'-Deoxyadenosine + 2 Fe2+ + Lipoate (protein bound) + 2 L-Methionine + Nicotinamide adenine dinucleotide - reduced | cytosol | - | - | -
Biotin synthase | [2Fe-2S] iron-sulfur cluster + S-Adenosyl-L-methionine + Dethiobiotin -> [2Fe-1S] desulfurated iron-sulfur cluster + Biotin + 5'-Deoxyadenosine + H+ + L-Methionine | cytosol | - | - | -
ISC [2Fe-2S] regeneration | [2Fe-1S] desulfurated iron-sulfur cluster + IscS with bound sulfur + IscU scaffold protein -> 4 H+ + IscS sulfur acceptor protein + IscU with bound [2Fe-2S] cluster | cytosol | - | WP_010050422.1 and WP_015075829.1 | -
ISC Cysteine desulfuration | L-Cysteine + IscS sulfur acceptor protein -> L-Alanine + IscS with bound sulfur | cytosol | - | WP_010050422.1 or WP_015076100.1 | -
ISC [2Fe-2S] Synthesis II | Flavin adenine dinucleotide reduced + 2 Fe2+ + 2 IscS with bound sulfur + IscU with bound [2Fe-2S] cluster -> Flavin adenine dinucleotide oxidized + 6 H+ + 2 IscS sulfur acceptor protein + IscU with two bound [2Fe-2S] clusters | cytosol | - | - | -
ISC [4Fe-4S] Reduction | Flavin adenine dinucleotide reduced + 2 H+ + IscU with two bound [2Fe-2S] clusters -> Flavin adenine dinucleotide oxidized + IscU with bound [4Fe-4S] cluster | cytosol | - | WP_015075829.1 | -
ISC [4Fe-4S] Transfer | 4 H+ + IscU with bound [4Fe-4S] cluster -> [4Fe-4S] iron-sulfur cluster + IscU scaffold protein | cytosol | - | - | -
5'-deoxyadenosine nuclosidase | 5'-Deoxyadenosine + H2O -> 5'-deoxyribose + Adenine | cytosol | - | WP_015076012.1 | -
Ferrochelatase | Fe2+ + Protoporphyrin -> 2 H+ + Protoheme | cytosol | 4.99.1.1 | WP_016356334.1 | -
NAD diphosphatase | H2O + Nicotinamide adenine dinucleotide -> AMP + 2 H+ + NMN | cytosol | 3.6.1.9 | WP_015077164.1 | -
Nicotinamide-nucleotide adenylyltransferase | ATP + H+ + NMN -> Nicotinamide adenine dinucleotide + Diphosphate | cytosol | 2.7.7.18 | QOS94_RS10360 | -
NAD kinase | ATP + Nicotinamide adenine dinucleotide -> ADP + H+ + Nicotinamide adenine dinucleotide phosphate | cytosol | 2.7.1.23 | QOS94_RS05050 | -
NAD nucleosidase | H2O + Nicotinamide adenine dinucleotide -> ADPribose + H+ + Nicotinamide | cytosol | 3.5.1.- | - | -
Nicotinamidase | H2O + Nicotinamide -> Nicotinate + Ammonium | cytosol | 3.5.1.19 | QOS94_RS10145 or WP_015076358.1 | -
NAD synthase (nh3) | ATP + Deamino-NAD+ + Ammonium -> AMP + H+ + Nicotinamide adenine dinucleotide + Diphosphate | cytosol | 6.3.1.5 | WP_010051533.1 | -
Octanoate non-lipoylated apo domain ligase | ATP + H+ + Octanoate (n-C8:0) -> AMP + Octanoate (protein bound) + Diphosphate | cytosol | - | WP_010050715.1 | -
Pantothenate kinase | ATP + (R)-Pantothenate -> D-4'-Phosphopantothenate + ADP + H+ | cytosol | 2.7.1.33 | WP_015077363.1 | -
Phosphopantothenate-cysteine ligase | D-4'-Phosphopantothenate + CTP + L-Cysteine -> N-((R)-4-Phosphopantothenoyl)-L-cysteine + CMP + H+ + Diphosphate | cytosol | 6.3.2.5 | WP_010049575.1 | -
Phosphopantothenoylcysteine decarboxylase | N-((R)-4-Phosphopantothenoyl)-L-cysteine + H+ -> CO2 + Pantetheine 4'-phosphate | cytosol | 4.1.1.36 | WP_010049575.1 | -
Pantetheine-phosphate adenylyltransferase | ATP + H+ + Pantetheine 4'-phosphate -> Dephospho-CoA + Diphosphate | cytosol | 2.7.7.3 | coaD | -
Dephospho-CoA kinase | ATP + Dephospho-CoA -> ADP + Coenzyme A + H+ | cytosol | 2.7.1.24 | WP_016356373.1 | -
Pyridoxal kinase | ATP + Pyridoxal -> ADP + H+ + Pyridoxal 5'-phosphate | cytosol | 2.7.1.35 | - | -
Riboflavin kinase | ATP + Riboflavin -> ADP + FMN + H+ | cytosol | 2.7.1.26 | QOS94_RS09925 or WP_015076573.1 | -
FMN adenylyltransferase | ATP + FMN + H+ -> Flavin adenine dinucleotide oxidized + Diphosphate | cytosol | 2.7.7.2 | WP_015076573.1 | -
FMN reductase | FMN + H+ + Nicotinamide adenine dinucleotide - reduced -> Reduced FMN + Nicotinamide adenine dinucleotide | cytosol | 1.5.1.42 | QOS94_RS13430 or WP_015075111.1 | -
FMN reductase | FMN + H+ + Nicotinamide adenine dinucleotide phosphate - reduced -> Reduced FMN + Nicotinamide adenine dinucleotide phosphate | cytosol | 1.5.1.39 | QOS94_RS13430 | -
Ribosylnicotinamide kinase | ATP + N Ribosylnicotinamide C11H15N2O5 -> ADP + H+ + NMN | cytosol | 2.7.1.22 | WP_035064001.1 | -
O-succinylbenzoate-CoA synthase | 2-Succinyl-6-hydroxy-2,4-cyclohexadiene-1-carboxylate -> H2O + O-Succinylbenzoate | cytosol | 4.2.1.113 | WP_015077527.1 | -
O-succinylbenzoate-CoA ligase | ATP + Coenzyme A + O-Succinylbenzoate -> AMP + Diphosphate + O-Succinylbenzoyl-CoA | cytosol | 6.2.1.26 | WP_016356655.1 | -
Naphthoate synthase | O-Succinylbenzoyl-CoA -> Coenzyme A + 1,4-Dihydroxy-2-naphthoate | cytosol | 4.1.3.36 | menB | -
4-Hydroxy-L-threonine kinase | 4-Hydroxy-L-threonine + ATP -> ADP + H+ + O-Phospho-4-hydroxy-L-threonine | cytosol | 2.7.1 | - | -
4-Hydroxy-L-threonine synthase | H2O + O-Phospho-4-hydroxy-L-threonine -> 4-Hydroxy-L-threonine + Phosphate | cytosol | 4.2.3.1 | WP_015075329.1 | -
Coproporphyrinogen oxidase (O2 required) | Coproporphyrinogen III + 2 H+ + O2 -> 2 CO2 + 2 H2O + Protoporphyrinogen IX | cytosol | 1.3.3.3 | WP_015076572.1 | -
Protoporphyrinogen oxidase (aerobic) | 1.5 O2 + Protoporphyrinogen IX -> 3 H2O + Protoporphyrin | cytosol | 1.3.3.4 | WP_010054306.1 or WP_015076950.1 | -
Glutamate-1-semialdehyde aminotransferase | L-Glutamate 1-semialdehyde <-> 5-Amino-4-oxopentanoate | cytosol | 5.4.3.8 | QOS94_RS04570 or WP_015076624.1 | -
Porphobilinogen synthase | 2 5-Amino-4-oxopentanoate -> H+ + 2 H2O + Porphobilinogen | cytosol | 4.2.1.24 | - | -
Hydroxymethylbilane synthase | H2O + 4 Porphobilinogen -> Hydroxymethylbilane + 4 Ammonium | cytosol | 4.3.1.8 | - | -
Uroporphyrinogen-III synthase | Hydroxymethylbilane -> H2O + Uroporphyrinogen III | cytosol | 4.2.1.75 | - | -
Uroporphyrinogen decarboxylase (uroporphyrinogen III) | 4 H+ + Uroporphyrinogen III -> 4 CO2 + Coproporphyrinogen III | cytosol | 4.1.1.37 | - | -
Glutamyl-tRNA reductase | L-Glutamyl-tRNA(Glu) + H+ + Nicotinamide adenine dinucleotide phosphate - reduced -> L-Glutamate 1-semialdehyde + Nicotinamide adenine dinucleotide phosphate + TRNA (Glu) | cytosol | 1.2.1.70 | WP_016356482.1 | -
Glutamyl-tRNA synthetase | ATP + L-Glutamate + TRNA (Glu) -> AMP + L-Glutamyl-tRNA(Glu) + Diphosphate | cytosol | 6.1.1.24 | WP_010051986.1 | -
Pyridoxine 5-phosphate phosphatase | H2O + Pyridoxine 5'-phosphate -> Phosphate + Pyridoxine | cytosol | 3.1.3.74 | QOS94_RS13295 or WP_015075873.1 | -
Pyridoxine kinase | ATP + Pyridoxine -> ADP + H+ + Pyridoxine 5'-phosphate | cytosol | 2.7.1.35 | - | -

Genes: WP_041555013.1, WP_015075329.1, WP_015076012.1, acpS, mltG, WP_015075689.1, WP_015077807.1, WP_016356600.1, WP_010053918.1, WP_015076572.1, WP_015076292.1, WP_015077358.1, WP_015076078.1, WP_015075777.1, WP_015076781.1, rpsA, WP_015076254.1, WP_015076936.1, WP_015077572.1, WP_015076567.1, QOS94_RS03625, WP_015077557.1, WP_016356373.1, WP_016356470.1, WP_015075387.1, WP_016356334.1, WP_015077552.1, WP_015076573.1, QOS94_RS13430, WP_015075111.1, QOS94_RS04570, WP_015076624.1, WP_016356482.1, WP_010051986.1, WP_015077291.1, yjbM, QOS94_RS07480, WP_015075512.1, WP_015075655.1, WP_015075873.1, WP_010050422.1, WP_015075829.1, WP_016356641.1, WP_015076100.1, WP_015077365.1, QOS94_RS13825, WP_015077803.1, WP_035065103.1, WP_015077164.1, QOS94_RS05050, WP_010051533.1, QOS94_RS10360, QOS94_RS10145, WP_015076358.1, menB, WP_010050715.1, QOS94_RS13295, WP_015077363.1, WP_010049575.1, WP_010054306.1, WP_015076950.1, coaD, QOS94_RS09925, WP_035064001.1, WP_015075423.1, WP_016356655.1, WP_015077527.1, QOS94_RS00575, WP_015076073.1

Subsystem: Cofactor and Prosthetic Group Biosynthesis